# Triacylglycerol Metabolism TG(16:0/16:0/18:0) (SMP0006924, PW007782)

Organism: Saccharomyces cerevisiae
Category: Metabolite Pathway / Metabolic

## Description
A triglyceride (TG, triacylglycerol, TAG, or triacylglyceride) is an ester derived from glycerol and three fatty acids. The biosynthesis of triacylglycerol is localized to the endoplasmic reticulum membrane and starts with glycerol 3-phosphate reacting with acyl-CoA through a glycerol-3-phosphate O-acyltransferase resulting in the release of lysophosphatidic acid (LPA). This, in turn, reacts with an acyl-CoA through a lipase complex resulting in the release of CoA and phosphatidic acid. Phosphatidic acid reacts with water through a phosphatidic acid phosphohydrolase 1 resulting in the release of a phosphate and a diacylglycerol. This reaction can be reversed through a CTP-dependent diacylglycerol kinase. The diacylglycerol reacts in the endoplasmic reticulum with an acyl-CoA through a diacylglycerol O-acyltransferase resulting in the release of coenzyme A and a triacylglycerol. Triacylglycerol metabolism begins with a reaction with water through lipase resulting in the release of a fatty acid, hydrogen ion, and a diacylglycerol. Diacylglycerol then reacts with a lipase 3 resulting in the release of a fatty acid and a monoacylglycerol. Monoacylglycerol reacts with monoglyceride lipase resulting in the release of a fatty acid in glycerol.

## Proteins
Lipase 3 (TGL3, P40308); Lipase 2 (TGL2, P54857); Lipase 5 (TGL5, Q12043); Lipase 4 (TGL4, P36165); Diacylglycerol O-acyltransferase 1 (DGA1, Q08650); Sterol esterase TGL1 (TGL1, P34163); Monoglyceride lipase (YJU3, P28321); Glycerol-3-phosphate O-acyltransferase 2 (GPT2, P36148); Glycerol-3-phosphate O-acyltransferase 1 (SCT1, P32784); acyl-CoA:lyso-phospholipid acyltransferase (ALE1, Q08548); Probable 1-acyl-sn-glycerol-3-phosphate acyltransferase (SLC1, P33333); Lysophosphatidic acid:oleoyl-CoA acyltransferase 1 (LOA1, Q06508); glycerol-3-phosphate O-acyltransferase / dihydroxyacetone phosphate acyltransferase (GPT2, P36148); CTP-dependent diacylglycerol kinase 1 (DGK1, Q12382); Phosphatidic acid phosphohydrolase 1 (PAH1, P32567)

## Metabolites
CDP; Coenzyme A; Cytidine triphosphate; DG(16:0/18:0/0:0); Fatty Acid; Glycerol; Glycerol 3-phosphate; Hydrogen Ion; LPA(16:0/0:0); MG(16:0/0:0/0:0); PA(16:0/18:0); Palmitic acid; Phosphate; TG(16:0/16:0/18:0); Water; long-chain fatty acyl-CoA

## Steps
1. long-chain fatty acyl-CoA + Glycerol 3-phosphate => Coenzyme A + LPA(16:0/0:0); catalyst: Glycerol-3-phosphate O-acyltransferase (GPT2, SCT1); EC 2.3.1.15,2.3.1.42
2. long-chain fatty acyl-CoA + LPA(16:0/0:0) => Coenzyme A + PA(16:0/18:0); catalyst: oleoyl-CoA: lysophosphatidate acyltransferase (LOA1, ALE1, TGL4, SLC1, TGL5); EC 2.3.1.23,2.3.1.51
3. Water + PA(16:0/18:0) => DG(16:0/18:0/0:0) + Phosphate; catalyst: Phosphatidic acid phosphohydrolase 1 (PAH1); EC 3.1.3.4
4. Water + DG(16:0/18:0/0:0) => Palmitic acid + Hydrogen Ion + MG(16:0/0:0/0:0); catalyst: Lipase 3 (TGL3); EC 3.1.1.3
5. Water + MG(16:0/0:0/0:0) => Glycerol + Palmitic acid + Hydrogen Ion; catalyst: Monoglyceride lipase (YJU3); EC 3.1.1.23
6. DG(16:0/18:0/0:0) + MG(16:0/0:0/0:0) => TG(16:0/16:0/18:0)
7. Water + TG(16:0/16:0/18:0) => Hydrogen Ion + Fatty Acid + DG(16:0/18:0/0:0); catalyst: triacylglycerol lipase complex (TGL3, TGL4, TGL5, TGL1, TGL2); EC 3.1.1.13
8. Cytidine triphosphate + DG(16:0/18:0/0:0) => CDP + PA(16:0/18:0) + Hydrogen Ion; catalyst: CTP-dependent diacylglycerol kinase 1 (DGK1); EC 2.7.1.174
9. long-chain fatty acyl-CoA + DG(16:0/18:0/0:0) => Coenzyme A + TG(16:0/16:0/18:0); catalyst: Diacylglycerol O-acyltransferase 1 (DGA1); EC 2.3.1.20,2.3.1.22
10. long-chain fatty acyl-CoA + Glycerol 3-phosphate => Coenzyme A + LPA(16:0/0:0); catalyst: glycerol-3-phosphate O-acyltransferase / dihydroxyacetone phosphate acyltransferase (GPT2); EC 2.3.1.15,2.3.1.42

## References
PMID 10515935, PMID 16916618, PMID 16267052, PMID 22345606, PMID 11544256, PMID 8196765, PMID 24374639, PMID 7608137, PMID 1332308, PMID 9169874, PMID 8972579, PMID 8203164, PMID 8408076, PMID 9169867